One subsystem of AGORA2 Escherichia coli 2762100, a genome-scale metabolic model of Escherichia coli 2762100, version 2.01: 1153 reactions (part 2 of 6).

180. L-alanyl-L-glutamate transport via ABC system, periplasmatic
   L-alanyl-L-glutamate [periplasm] + ATP [cytosol] + Water [cytosol] -> ADP [cytosol] + L-alanyl-L-glutamate [cytosol] + proton [cytosol] + hydrogenphosphate [cytosol]

181. L-alanylglycine diffusion extracellular to periplasm
   L-alanylglycine [extracellular space] <-> L-alanylglycine [periplasm]

182. L-alanylglycine transport via ABC system, periplasmatic
   L-alanylglycine [periplasm] + ATP [cytosol] + Water [cytosol] -> ADP [cytosol] + L-alanylglycine [cytosol] + proton [cytosol] + hydrogenphosphate [cytosol]

183. L-alanyl-L-histidine diffusion extracellular to periplasm
   L-alanyl-L-histidine [extracellular space] <-> L-alanyl-L-histidine [periplasm]

184. L-alanyl-L-histidine transport via ABC system, periplasmatic
   L-alanyl-L-histidine [periplasm] + ATP [cytosol] + Water [cytosol] -> ADP [cytosol] + L-alanyl-L-histidine [cytosol] + proton [cytosol] + hydrogenphosphate [cytosol]

185. L-alanyl-L-leucine diffusion extracellular to periplasm
   L-alanyl-L-leucine [extracellular space] <-> L-alanyl-L-leucine [periplasm]

186. L-alanyl-L-leucine transport via ABC system, periplasmatic
   L-alanyl-L-leucine [periplasm] + ATP [cytosol] + Water [cytosol] -> ADP [cytosol] + L-alanyl-L-leucine [cytosol] + proton [cytosol] + hydrogenphosphate [cytosol]

187. L-alanyl-L-threonine diffusion extracellular to periplasm
   L-alanyl-L-threonine [extracellular space] <-> L-alanyl-L-threonine [periplasm]

188. L-alanyl-L-threonine transport via ABC system, periplasmatic
   L-alanyl-L-threonine [periplasm] + ATP [cytosol] + Water [cytosol] -> ADP [cytosol] + L-alanyl-L-threonine [cytosol] + proton [cytosol] + hydrogenphosphate [cytosol]

189. D-alanine diffusion extracellular to periplasm
   D-alanine [extracellular space] <-> D-alanine [periplasm]

190. D-Alanine Transport via Proton Symport, periplasmatic
   D-alanine [periplasm] + proton [periplasm] <-> D-alanine [cytosol] + proton [cytosol]

191. L-alanine diffusion extracellular to periplasm
   L-alanine [extracellular space] <-> L-alanine [periplasm]

192. Transport of Alanine via Pat4, periplasmatic
   L-alanine [periplasm] <-> L-alanine [cytosol]

193. L-alanine transport in via proton symport, periplasmatic
   L-alanine [periplasm] + proton [periplasm] -> L-alanine [cytosol] + proton [cytosol]

194. 4-Hydroxyalprazolam Glucuronide diffusion extracellular to periplasm
   4-Hydroxyalprazolam Glucuronide [extracellular space] <-> 4-Hydroxyalprazolam Glucuronide [periplasm]

195. Glucuronate transport in via proton symport 4-Hydroxyalprazolam Glucuronide, periplasmatic
   4-Hydroxyalprazolam Glucuronide [periplasm] + proton [periplasm] -> 4-Hydroxyalprazolam Glucuronide [cytosol] + proton [cytosol]

196. beta-glucuronidase reaction product export 4-Hydroxyalprazolam, periplasmatic
   4-Hydroxyalprazolam [cytosol] -> 4-Hydroxyalprazolam [periplasm]

197. 4-Hydroxyalprazolam diffusion extracellular to periplasm
   4-Hydroxyalprazolam [extracellular space] <-> 4-Hydroxyalprazolam [periplasm]

198. Alpha-Hydroxyalprazolam Glucuronide diffusion extracellular to periplasm
   Alpha-Hydroxyalprazolam Glucuronide [extracellular space] <-> Alpha-Hydroxyalprazolam Glucuronide [periplasm]

199. Glucuronate transport in via proton symport Alpha-Hydroxyalprazolam Glucuronide, periplasmatic
   Alpha-Hydroxyalprazolam Glucuronide [periplasm] + proton [periplasm] -> Alpha-Hydroxyalprazolam Glucuronide [cytosol] + proton [cytosol]

200. beta-glucuronidase reaction product export Alpha-Hydroxyalprazolam, periplasmatic
   Alpha-Hydroxyalprazolam [cytosol] -> Alpha-Hydroxyalprazolam [periplasm]

201. Alpha-Hydroxyalprazolam diffusion extracellular to periplasm
   Alpha-Hydroxyalprazolam [extracellular space] <-> Alpha-Hydroxyalprazolam [periplasm]

202. Desmethylalfentanil Glucuronide (AM14 Glucuronide) diffusion extracellular to periplasm
   Desmethylalfentanil Glucuronide (AM14 Glucuronide) [extracellular space] <-> Desmethylalfentanil Glucuronide (AM14 Glucuronide) [periplasm]

203. Glucuronate transport in via proton symport Desmethylalfentanil Glucuronide (AM14 Glucuronide), periplasmatic
   Desmethylalfentanil Glucuronide (AM14 Glucuronide) [periplasm] + proton [periplasm] -> Desmethylalfentanil Glucuronide (AM14 Glucuronide) [cytosol] + proton [cytosol]

204. beta-glucuronidase reaction product export Desmethylalfentanil (AM14), periplasmatic
   Desmethylalfentanil (AM14) [cytosol] -> Desmethylalfentanil (AM14) [periplasm]

205. Desmethylalfentanil (AM14) diffusion extracellular to periplasm
   Desmethylalfentanil (AM14) [extracellular space] <-> Desmethylalfentanil (AM14) [periplasm]

206. beta-glucuronidase reaction product export AM1c (cyclosporine), periplasmatic
   AM1c (cyclosporine) [cytosol] -> AM1c (cyclosporine) [periplasm]

207. AM1c (cyclosporine) diffusion extracellular to periplasm
   AM1c (cyclosporine) [extracellular space] <-> AM1c (cyclosporine) [periplasm]

208. AM1c-glucuronide (cyclosporine) diffusion extracellular to periplasm
   AM1c-glucuronide (cyclosporine) [extracellular space] <-> AM1c-glucuronide (cyclosporine) [periplasm]

209. Glucuronate transport in via proton symport AM1c-glucuronide (cyclosporine), periplasmatic
   AM1c-glucuronide (cyclosporine) [periplasm] + proton [periplasm] -> AM1c-glucuronide (cyclosporine) [cytosol] + proton [cytosol]

210. N-(4-Hydroxyphenyl)Propanamide Glucuronide (AM5 Glucuronide) diffusion extracellular to periplasm
   N-(4-Hydroxyphenyl)Propanamide Glucuronide (AM5 Glucuronide) [extracellular space] <-> N-(4-Hydroxyphenyl)Propanamide Glucuronide (AM5 Glucuronide) [periplasm]

211. Glucuronate transport in via proton symport N-(4-Hydroxyphenyl)Propanamide Glucuronide (AM5 Glucuronide), periplasmatic
   N-(4-Hydroxyphenyl)Propanamide Glucuronide (AM5 Glucuronide) [periplasm] + proton [periplasm] -> N-(4-Hydroxyphenyl)Propanamide Glucuronide (AM5 Glucuronide) [cytosol] + proton [cytosol]

212. beta-glucuronidase reaction product export N-(4-Hydroxyphenyl)Propanamide (AM5), periplasmatic
   N-(4-Hydroxyphenyl)Propanamide (AM5) [cytosol] -> N-(4-Hydroxyphenyl)Propanamide (AM5) [periplasm]

213. N-(4-Hydroxyphenyl)Propanamide (AM5) diffusion extracellular to periplasm
   N-(4-Hydroxyphenyl)Propanamide (AM5) [extracellular space] <-> N-(4-Hydroxyphenyl)Propanamide (AM5) [periplasm]

214. Desmethylnoralfentanil Glucuronide (AM6 Glucuronide) diffusion extracellular to periplasm
   Desmethylnoralfentanil Glucuronide (AM6 Glucuronide) [extracellular space] <-> Desmethylnoralfentanil Glucuronide (AM6 Glucuronide) [periplasm]

215. Glucuronate transport in via proton symport Desmethylnoralfentanil Glucuronide (AM6 Glucuronide), periplasmatic
   Desmethylnoralfentanil Glucuronide (AM6 Glucuronide) [periplasm] + proton [periplasm] -> Desmethylnoralfentanil Glucuronide (AM6 Glucuronide) [cytosol] + proton [cytosol]

216. beta-glucuronidase reaction product export Desmethylnoralfentanil (AM6), periplasmatic
   Desmethylnoralfentanil (AM6) [cytosol] -> Desmethylnoralfentanil (AM6) [periplasm]

217. Desmethylnoralfentanil (AM6) diffusion extracellular to periplasm
   Desmethylnoralfentanil (AM6) [extracellular space] <-> Desmethylnoralfentanil (AM6) [periplasm]

218. Carboxylamiodarone Glucuronide (M19) diffusion extracellular to periplasm
   Carboxylamiodarone Glucuronide (M19) [extracellular space] <-> Carboxylamiodarone Glucuronide (M19) [periplasm]

219. Glucuronate transport in via proton symport Carboxylamiodarone Glucuronide (M19), periplasmatic
   Carboxylamiodarone Glucuronide (M19) [periplasm] + proton [periplasm] -> Carboxylamiodarone Glucuronide (M19) [cytosol] + proton [cytosol]

220. beta-glucuronidase reaction product export Carboxylamiodarone (M12), periplasmatic
   Carboxylamiodarone (M12) [cytosol] -> Carboxylamiodarone (M12) [periplasm]

221. Carboxylamiodarone (M12) diffusion extracellular to periplasm
   Carboxylamiodarone (M12) [extracellular space] <-> Carboxylamiodarone (M12) [periplasm]

222. Amiodarone Glucuronide (M16) diffusion extracellular to periplasm
   Amiodarone Glucuronide (M16) [extracellular space] <-> Amiodarone Glucuronide (M16) [periplasm]

223. Glucuronate transport in via proton symport Amiodarone Glucuronide (M16), periplasmatic
   Amiodarone Glucuronide (M16) [periplasm] + proton [periplasm] -> Amiodarone Glucuronide (M16) [cytosol] + proton [cytosol]

224. beta-glucuronidase reaction product export Amiodarone, periplasmatic
   Amiodarone [cytosol] -> Amiodarone [periplasm]

225. Amiodarone diffusion extracellular to periplasm
   Amiodarone [extracellular space] <-> Amiodarone [periplasm]

226. Amantadine M6 Glucuronide diffusion extracellular to periplasm
   Amantadine M6 Glucuronide [extracellular space] <-> Amantadine M6 Glucuronide [periplasm]

227. Glucuronate transport in via proton symport Amantadine M6 Glucuronide, periplasmatic
   Amantadine M6 Glucuronide [periplasm] + proton [periplasm] -> Amantadine M6 Glucuronide [cytosol] + proton [cytosol]

228. beta-glucuronidase reaction product export Oxidation Product Of M3 M6, periplasmatic
   Oxidation Product Of M3 M6 [cytosol] -> Oxidation Product Of M3 M6 [periplasm]

229. Oxidation Product Of M3 M6 diffusion extracellular to periplasm
   Oxidation Product Of M3 M6 [extracellular space] <-> Oxidation Product Of M3 M6 [periplasm]

230. 4-Aminobenzoylglycine Glucuronide diffusion extracellular to periplasm
   4-Aminobenzoylglycine Glucuronide [extracellular space] <-> 4-Aminobenzoylglycine Glucuronide [periplasm]

231. Glucuronate transport in via proton symport 4-Aminobenzoylglycine Glucuronide, periplasmatic
   4-Aminobenzoylglycine Glucuronide [periplasm] + proton [periplasm] -> 4-Aminobenzoylglycine Glucuronide [cytosol] + proton [cytosol]

232. beta-glucuronidase reaction product export 4-Aminobenzoylglycine, periplasmatic
   4-Aminobenzoylglycine [cytosol] -> 4-Aminobenzoylglycine [periplasm]

233. 4-Aminobenzoylglycine diffusion extracellular to periplasm
   4-Aminobenzoylglycine [extracellular space] <-> 4-Aminobenzoylglycine [periplasm]

234. 7-Amino Nitrozepam diffusion extracellular to periplasm
   7-Amino Nitrozepam [extracellular space] <-> 7-Amino Nitrozepam [periplasm]

235. L-arabinose diffusion extracellular to periplasm
   L-arabinose [extracellular space] <-> L-arabinose [periplasm]

236. L-arabinose transport via ABC system, periplasmatic, EC 3.6.3.17
   L-arabinose [periplasm] + ATP [cytosol] + Water [cytosol] -> ADP [cytosol] + L-arabinose [cytosol] + proton [cytosol] + hydrogenphosphate [cytosol]

237. L-arabinose transport via proton symport, periplasmatic
   L-arabinose [periplasm] + proton [periplasm] <-> L-arabinose [cytosol] + proton [cytosol]

238. Arbutin diffusion extracellular to periplasm
   Arbutin [extracellular space] <-> Arbutin [periplasm]

239. arbutin transport via PEP:Pyr PTS, periplasmatic
   Arbutin [periplasm] + Phosphoenolpyruvate [cytosol] -> Arbutin 6-phosphate [cytosol] + Pyruvate [cytosol]

240. L-arginine diffusion extracellular to periplasm
   L-arginine [extracellular space] <-> L-arginine [periplasm]

241. Y+Lat2 Utilized Transport, periplasmatic
   L-arginine [periplasm] + Ornithine [cytosol] <-> L-arginine [cytosol] + Ornithine [periplasm]

242. ornithine transport via ABC system, periplasmatic, EC 3.6.3.21
   ATP [cytosol] + Water [cytosol] + Ornithine [periplasm] -> ADP [cytosol] + proton [cytosol] + Ornithine [cytosol] + hydrogenphosphate [cytosol]

243. putrescine/ornithine antiporter, periplasmatic
   Ornithine [cytosol] + Putrescine [periplasm] <-> Ornithine [periplasm] + Putrescine [cytosol]

244. Ornithine diffusion extracellular to periplasm
   Ornithine [extracellular space] <-> Ornithine [periplasm]

245. putrescine excretion (cytosol to extracellular), periplasmatic
   Putrescine [cytosol] -> Putrescine [periplasm]

246. Putrescine-ABC transport, periplasmatic, EC 3.6.3.31
   ATP [cytosol] + Water [cytosol] + Putrescine [periplasm] -> ADP [cytosol] + proton [cytosol] + hydrogenphosphate [cytosol] + Putrescine [cytosol]

247. putrescine transport in via proton symport, periplasmatic
   proton [periplasm] + Putrescine [periplasm] -> proton [cytosol] + Putrescine [cytosol]

248. Putrescine diffusion extracellular to periplasm
   Putrescine [extracellular space] <-> Putrescine [periplasm]

249. L-asparagine diffusion extracellular to periplasm
   L-asparagine [extracellular space] <-> L-asparagine [periplasm]

250. L-asparagine reversible transport via proton symport, periplasmatic
   L-asparagine [periplasm] + proton [periplasm] <-> L-asparagine [cytosol] + proton [cytosol]

251. arsenite diffusion extracellular to periplasm
   arsenite [extracellular space] <-> arsenite [periplasm]

252. arsenite transport via diffusion, periplasmatic
   arsenite [periplasm] <-> arsenite [cytosol]

253. arsenate diffusion extracellular to periplasm
   arsenate [extracellular space] <-> arsenate [periplasm]

254. Arsenate transport via permease, periplasmatic
   arsenate [periplasm] <-> arsenate [cytosol]

255. L-aspartate diffusion extracellular to periplasm
   L-aspartate [extracellular space] <-> L-aspartate [periplasm]

256. L-aspartate transport via ABC system, periplasmatic, EC 3.6.3.21
   L-aspartate [periplasm] + ATP [cytosol] + Water [cytosol] -> ADP [cytosol] + L-aspartate [cytosol] + proton [cytosol] + hydrogenphosphate [cytosol]

257. Aspartate transport via proton symport (2 H) irreversible, periplasmatic
   L-aspartate [periplasm] + 2 proton [periplasm] -> L-aspartate [cytosol] + 2 proton [cytosol]

258. L-asparate transport via proton symport (3 H), periplasmatic
   L-aspartate [periplasm] + 3 proton [periplasm] -> L-aspartate [cytosol] + 3 proton [cytosol]

259. beta-glucuronidase reaction product export atorvastatin-acid, periplasmatic
   atorvastatin-acid [cytosol] -> atorvastatin-acid [periplasm]

260. atorvastatin-acid diffusion extracellular to periplasm
   atorvastatin-acid [extracellular space] <-> atorvastatin-acid [periplasm]

261. atorvastatin-acyl-glucuronide / G2 diffusion extracellular to periplasm
   atorvastatin-acyl-glucuronide / G2 [extracellular space] <-> atorvastatin-acyl-glucuronide / G2 [periplasm]

262. Glucuronate transport in via proton symport atorvastatin-acyl-glucuronide / G2, periplasmatic
   atorvastatin-acyl-glucuronide / G2 [periplasm] + proton [periplasm] -> atorvastatin-acyl-glucuronide / G2 [cytosol] + proton [cytosol]

263. atorvastatin-ether-glucuronide -G1 diffusion extracellular to periplasm
   atorvastatin-ether-glucuronide -G1 [extracellular space] <-> atorvastatin-ether-glucuronide -G1 [periplasm]

264. Glucuronate transport in via proton symport atorvastatin-ether-glucuronide -G1, periplasmatic
   atorvastatin-ether-glucuronide -G1 [periplasm] + proton [periplasm] -> atorvastatin-ether-glucuronide -G1 [cytosol] + proton [cytosol]

265. atorvastatin-lactone-ether-glucuronide / G3 diffusion extracellular to periplasm
   atorvastatin-lactone-ether-glucuronide / G3 [extracellular space] <-> atorvastatin-lactone-ether-glucuronide / G3 [periplasm]

266. Glucuronate transport in via proton symport atorvastatin-lactone-ether-glucuronide / G3, periplasmatic
   atorvastatin-lactone-ether-glucuronide / G3 [periplasm] + proton [periplasm] -> atorvastatin-lactone-ether-glucuronide / G3 [cytosol] + proton [cytosol]

267. beta-glucuronidase reaction product export atorvastatin-lactone, periplasmatic
   atorvastatin-lactone [cytosol] -> atorvastatin-lactone [periplasm]

268. atorvastatin-lactone diffusion extracellular to periplasm
   atorvastatin-lactone [extracellular space] <-> atorvastatin-lactone [periplasm]

269. Bis-(P-Hydroxy-Phenyl)-Pyridyl-2-Methane Glucuronide diffusion extracellular to periplasm
   Bis-(P-Hydroxy-Phenyl)-Pyridyl-2-Methane Glucuronide [extracellular space] <-> Bis-(P-Hydroxy-Phenyl)-Pyridyl-2-Methane Glucuronide [periplasm]

270. Glucuronate transport in via proton symport Bis-(P-Hydroxy-Phenyl)-Pyridyl-2-Methane Glucuronide, periplasmatic
   Bis-(P-Hydroxy-Phenyl)-Pyridyl-2-Methane Glucuronide [periplasm] + proton [periplasm] -> Bis-(P-Hydroxy-Phenyl)-Pyridyl-2-Methane Glucuronide [cytosol] + proton [cytosol]

271. beta-glucuronidase reaction product export (Bis-(P-Hydroxyphenyl)-Pyridyl-2-Methane, periplasmatic
   (Bis-(P-Hydroxyphenyl)-Pyridyl-2-Methane [cytosol] -> (Bis-(P-Hydroxyphenyl)-Pyridyl-2-Methane [periplasm]

272. (Bis-(P-Hydroxyphenyl)-Pyridyl-2-Methane diffusion extracellular to periplasm
   (Bis-(P-Hydroxyphenyl)-Pyridyl-2-Methane [extracellular space] <-> (Bis-(P-Hydroxyphenyl)-Pyridyl-2-Methane [periplasm]

273. beta-glucuronidase reaction product export BILR 355, periplasmatic
   BILR 355 [cytosol] -> BILR 355 [periplasm]

274. BILR 355 diffusion extracellular to periplasm
   BILR 355 [extracellular space] <-> BILR 355 [periplasm]

275. BILR M10 diffusion extracellular to periplasm
   BILR M10 [extracellular space] <-> BILR M10 [periplasm]

276. Glucuronate transport in via proton symport BILR M10, periplasmatic
   BILR M10 [periplasm] + proton [periplasm] -> BILR M10 [cytosol] + proton [cytosol]

277. BILR M12 diffusion extracellular to periplasm
   BILR M12 [extracellular space] <-> BILR M12 [periplasm]

278. Glucuronate transport in via proton symport BILR M12, periplasmatic
   BILR M12 [periplasm] + proton [periplasm] -> BILR M12 [cytosol] + proton [cytosol]

279. beta-glucuronidase reaction product export BILR M14, periplasmatic
   BILR M14 [cytosol] -> BILR M14 [periplasm]

280. BILR M14 diffusion extracellular to periplasm
   BILR M14 [extracellular space] <-> BILR M14 [periplasm]

281. BILR M15 diffusion extracellular to periplasm
   BILR M15 [extracellular space] <-> BILR M15 [periplasm]

282. Glucuronate transport in via proton symport BILR M15, periplasmatic
   BILR M15 [periplasm] + proton [periplasm] -> BILR M15 [cytosol] + proton [cytosol]

283. BILR M16 diffusion extracellular to periplasm
   BILR M16 [extracellular space] <-> BILR M16 [periplasm]

284. Glucuronate transport in via proton symport BILR M16, periplasmatic
   BILR M16 [periplasm] + proton [periplasm] -> BILR M16 [cytosol] + proton [cytosol]

285. beta-glucuronidase reaction product export BILR M7, periplasmatic
   BILR M7 [cytosol] -> BILR M7 [periplasm]

286. BILR M7 diffusion extracellular to periplasm
   BILR M7 [extracellular space] <-> BILR M7 [periplasm]

287. Bosentan Glucuronide diffusion extracellular to periplasm
   Bosentan Glucuronide [extracellular space] <-> Bosentan Glucuronide [periplasm]

288. Glucuronate transport in via proton symport Bosentan Glucuronide, periplasmatic
   Bosentan Glucuronide [periplasm] + proton [periplasm] -> Bosentan Glucuronide [cytosol] + proton [cytosol]

289. beta-glucuronidase reaction product export Bosentan, periplasmatic
   Bosentan [cytosol] -> Bosentan [periplasm]

290. Bosentan diffusion extracellular to periplasm
   Bosentan [extracellular space] <-> Bosentan [periplasm]

291. Biotin diffusion extracellular to periplasm
   Biotin [extracellular space] <-> Biotin [periplasm]

292. Biotin uptake via permease (reversible), periplasmatic
   Biotin [periplasm] <-> Biotin [cytosol]

293. butanesulfonate diffusion extracellular to periplasm
   butanesulfonate [extracellular space] <-> butanesulfonate [periplasm]

294. butanesulfonate transport via ABC system, periplasmatic
   ATP [cytosol] + butanesulfonate [periplasm] + Water [cytosol] -> ADP [cytosol] + butanesulfonate [cytosol] + proton [cytosol] + hydrogenphosphate [cytosol]

295. butyrate diffusion extracellular to periplasm
   Butyrate [extracellular space] <-> Butyrate [periplasm]

296. Butyrate Transport via Proton Symport, Reversible, periplasmatic
   Butyrate [periplasm] + proton [periplasm] <-> Butyrate [cytosol] + proton [cytosol]

297. Benzamide transport via proton symport, periplasm
   Benzamide [periplasm] + proton [periplasm] <-> Benzamide [cytosol] + proton [cytosol]

298. Benzoic Acid Glucuronide diffusion extracellular to periplasm
   Benzoic Acid Glucuronide [extracellular space] <-> Benzoic Acid Glucuronide [periplasm]

299. Glucuronate transport in via proton symport Benzoic Acid Glucuronide, periplasmatic
   Benzoic Acid Glucuronide [periplasm] + proton [periplasm] -> Benzoic Acid Glucuronide [cytosol] + proton [cytosol]

300. beta-glucuronidase reaction product export Benzoate, periplasmatic
   benzoate [cytosol] -> benzoate [periplasm]

301. benzoate diffusion extracellular to periplasm
   benzoate [extracellular space] <-> benzoate [periplasm]

302. chenodeoxycholate diffusion extracellular to periplasm
   chenodeoxycholate [extracellular space] <-> chenodeoxycholate [periplasm]

303. Bile acid transport, chenodeoxycholate, periplasmatic
   chenodeoxycholate [periplasm] + proton [periplasm] <-> chenodeoxycholate [cytosol] + proton [cytosol]

304. calcium(2+) diffusion extracellular to periplasm, EC 3.6.3.8
   calcium(2+) [extracellular space] <-> calcium(2+) [periplasm]

305. Calcium transport via proton antiport, irreversible, periplasmatic
   calcium(2+) [periplasm] + proton [cytosol] -> calcium(2+) [cytosol] + proton [periplasm]

306. S-carboxy ibuprofen glucuronide diffusion extracellular to periplasm
   S-carboxy ibuprofen glucuronide [extracellular space] <-> S-carboxy ibuprofen glucuronide [periplasm]

307. Glucuronate transport in via proton symport (in),S-carboxy ibuprofen glucuronide, periplasmatic
   S-carboxy ibuprofen glucuronide [periplasm] + proton [periplasm] -> S-carboxy ibuprofen glucuronide [cytosol] + proton [cytosol]

308. beta-glucuronidase reaction product export,S-carboxy ibuprofen, periplasmatic
   S-carboxy ibuprofen [cytosol] -> S-carboxy ibuprofen [periplasm]

309. S-carboxy ibuprofen diffusion extracellular to periplasm
   S-carboxy ibuprofen [extracellular space] <-> S-carboxy ibuprofen [periplasm]

310. Cob(I)alamin diffusion extracellular to periplasm
   Cob(I)alamin [extracellular space] <-> Cob(I)alamin [periplasm]

311. Cob(1)alamin transport via ABC system, periplasmatic, EC 3.6.3.33
   ATP [cytosol] + Cob(I)alamin [periplasm] + Water [cytosol] -> ADP [cytosol] + Cob(I)alamin [cytosol] + proton [cytosol] + hydrogenphosphate [cytosol]

312. Cobalamin secretion, periplasmatic
   Cob(I)alamin [cytosol] -> Cob(I)alamin [periplasm]

313. Cob(II)alamin diffusion extracellular to periplasm
   Cob(II)alamin [extracellular space] <-> Cob(II)alamin [periplasm]

314. Cob(II)alamin transport via ABC system, periplasmatic
   ATP [cytosol] + Cob(II)alamin [periplasm] + Water [cytosol] -> ADP [cytosol] + Cob(II)alamin [cytosol] + proton [cytosol] + hydrogenphosphate [cytosol]

315. Carbamazepine Glucuronide diffusion extracellular to periplasm
   Carbamazepine Glucuronide [extracellular space] <-> Carbamazepine Glucuronide [periplasm]

316. Glucuronate transport in via proton symport Carbamazepine Glucuronide, periplasmatic
   Carbamazepine Glucuronide [periplasm] + proton [periplasm] -> Carbamazepine Glucuronide [cytosol] + proton [cytosol]

317. beta-glucuronidase reaction product export Carbamazepine, periplasmatic
   Carbamazepine [cytosol] -> Carbamazepine [periplasm]

318. Carbamazepine diffusion extracellular to periplasm
   Carbamazepine [extracellular space] <-> Carbamazepine [periplasm]

319. cadmium transport out via ABC system, periplasmatic
   ATP [cytosol] + Cadmium [cytosol] + Water [cytosol] -> ADP [cytosol] + Cadmium [periplasm] + proton [cytosol] + hydrogenphosphate [cytosol]

320. Cadmium diffusion extracellular to periplasm
   Cadmium [extracellular space] <-> Cadmium [periplasm]

321. CD6168 Glucuronide diffusion extracellular to periplasm
   CD6168 Glucuronide [extracellular space] <-> CD6168 Glucuronide [periplasm]

322. Glucuronate transport in via proton symport CD6168 Glucuronide, periplasmatic
   CD6168 Glucuronide [periplasm] + proton [periplasm] -> CD6168 Glucuronide [cytosol] + proton [cytosol]

323. beta-glucuronidase reaction product export CD6168, periplasmatic
   CD6168 [cytosol] -> CD6168 [periplasm]

324. CD6168 diffusion extracellular to periplasm
   CD6168 [extracellular space] <-> CD6168 [periplasm]

325. L-cysteinylglycine diffusion extracellular to periplasm
   L-cysteinylglycine [extracellular space] <-> L-cysteinylglycine [periplasm]

326. L-cysteinylglycine transport via ABC system, periplasmatic
   ATP [cytosol] + L-cysteinylglycine [periplasm] + Water [cytosol] -> ADP [cytosol] + L-cysteinylglycine [cytosol] + proton [cytosol] + hydrogenphosphate [cytosol]

327. Chloramphenicol 3-Glucuronide diffusion extracellular to periplasm
   Chloramphenicol 3-Glucuronide [extracellular space] <-> Chloramphenicol 3-Glucuronide [periplasm]

328. Glucuronate transport in via proton symport Chloramphenicol 3-Glucuronide, periplasmatic
   Chloramphenicol 3-Glucuronide [periplasm] + proton [periplasm] -> Chloramphenicol 3-Glucuronide [cytosol] + proton [cytosol]

329. beta-glucuronidase reaction product export Chloramphenicol, periplasmatic
   Chloramphenicol [cytosol] -> Chloramphenicol [periplasm]

330. Chloramphenicol diffusion extracellular to periplasm
   Chloramphenicol [extracellular space] <-> Chloramphenicol [periplasm]

331. Cholate diffusion extracellular to periplasm
   Cholate [extracellular space] <-> Cholate [periplasm]

332. Bile acid transport, cholate, periplasmatic
   Cholate [periplasm] + proton [periplasm] <-> Cholate [cytosol] + proton [cytosol]

333. Choline diffusion extracellular to periplasm
   Choline [extracellular space] <-> Choline [periplasm]

334. choline transport via proton symport, reversible, periplasmatic
   Choline [periplasm] + proton [periplasm] <-> Choline [cytosol] + proton [cytosol]

335. Citrate diffusion extracellular to periplasm
   Citrate [extracellular space] <-> Citrate [periplasm]

336. Citrate transport via succinate antiport, periplasmatic
   Citrate [periplasm] + Succinate [cytosol] <-> Citrate [cytosol] + Succinate [periplasm]

337. succinate transport via proton symport (2 H), periplasmatic
   2 proton [periplasm] + Succinate [periplasm] -> 2 proton [cytosol] + Succinate [cytosol]

338. Succinate transport via diffusion, periplasmatic
   Succinate [cytosol] <-> Succinate [periplasm]

339. Succintate transport via proton symport (3 H), periplasmatic
   3 proton [periplasm] + Succinate [periplasm] -> 3 proton [cytosol] + Succinate [cytosol]

340. Succinate diffusion extracellular to periplasm
   Succinate [extracellular space] <-> Succinate [periplasm]

341. iron (III) dicitrate transport via ABC system, periplasmatic
   ATP [cytosol] + 2 Citrate [periplasm] + Fe3+ [periplasm] + Water [cytosol] -> ADP [cytosol] + 2 Citrate [cytosol] + Fe3+ [cytosol] + proton [cytosol] + hydrogenphosphate [cytosol]

342. Carboxycelecoxib Glucuronide diffusion extracellular to periplasm
   Carboxycelecoxib Glucuronide [extracellular space] <-> Carboxycelecoxib Glucuronide [periplasm]

343. Glucuronate transport in via proton symport Carboxycelecoxib Glucuronide, periplasmatic
   Carboxycelecoxib Glucuronide [periplasm] + proton [periplasm] -> Carboxycelecoxib Glucuronide [cytosol] + proton [cytosol]

344. beta-glucuronidase reaction product export Carboxycelecoxib, periplasmatic
   Carboxycelecoxib [cytosol] -> Carboxycelecoxib [periplasm]

345. Carboxycelecoxib diffusion extracellular to periplasm
   Carboxycelecoxib [extracellular space] <-> Carboxycelecoxib [periplasm]

346. Celecoxib Glucuronide diffusion extracellular to periplasm
   Celecoxib Glucuronide [extracellular space] <-> Celecoxib Glucuronide [periplasm]

347. Glucuronate transport in via proton symport Celecoxib Glucuronide, periplasmatic
   Celecoxib Glucuronide [periplasm] + proton [periplasm] -> Celecoxib Glucuronide [cytosol] + proton [cytosol]

348. beta-glucuronidase reaction product export Celecoxib, periplasmatic
   Celecoxib [cytosol] -> Celecoxib [periplasm]

349. Celecoxib diffusion extracellular to periplasm
   Celecoxib [extracellular space] <-> Celecoxib [periplasm]

350. beta-glucuronidase reaction product export Clopidogrel Carboxylic Acid, periplasmatic
   Clopidogrel Carboxylic Acid [cytosol] -> Clopidogrel Carboxylic Acid [periplasm]

351. Clopidogrel Carboxylic Acid diffusion extracellular to periplasm
   Clopidogrel Carboxylic Acid [extracellular space] <-> Clopidogrel Carboxylic Acid [periplasm]

352. Clopidogrel Acyl-Beta-D-Glucuronide diffusion extracellular to periplasm
   Clopidogrel Acyl-Beta-D-Glucuronide [extracellular space] <-> Clopidogrel Acyl-Beta-D-Glucuronide [periplasm]

353. Glucuronate transport in via proton symport Clopidogrel Acyl-Beta-D-Glucuronide, periplasmatic
   Clopidogrel Acyl-Beta-D-Glucuronide [periplasm] + proton [periplasm] -> Clopidogrel Acyl-Beta-D-Glucuronide [cytosol] + proton [cytosol]

354. Chloride diffusion extracellular to periplasm
   Chloride [extracellular space] <-> Chloride [periplasm]

355. Major Facilitator(MFS) TCDB:2.A.1.14.6, periplasmatic
   Chloride [periplasm] <-> Chloride [cytosol]

356. carbon dioxide diffusion extracellular to periplasm
   Carbon dioxide [extracellular space] <-> Carbon dioxide [periplasm]

357. CO2 Transporter via Diffusion, periplasmatic
   Carbon dioxide [periplasm] <-> Carbon dioxide [cytosol]

358. Co2+ diffusion extracellular to periplasm
   Co2+ [extracellular space] <-> Co2+ [periplasm]

359. cobalt transport in/out via permease (no H+), periplasmatic
   Co2+ [cytosol] <-> Co2+ [periplasm]

360. L-Carnitine diffusion extracellular to periplasm
   L-Carnitine [extracellular space] <-> L-Carnitine [periplasm]

361. Carnitine/butyrobetaine antiporter, periplasmatic
   L-Carnitine [periplasm] + gamma-butyrobetaine [cytosol] <-> L-Carnitine [cytosol] + gamma-butyrobetaine [periplasm]

362. gamma-butyrobetaine diffusion extracellular to periplasm
   gamma-butyrobetaine [extracellular space] <-> gamma-butyrobetaine [periplasm]

363. beta-glucuronidase reaction product export cerivastatin-M1, periplasmatic
   cerivastatin-M1 [cytosol] -> cerivastatin-M1 [periplasm]

364. cerivastatin-M1 diffusion extracellular to periplasm
   cerivastatin-M1 [extracellular space] <-> cerivastatin-M1 [periplasm]

365. beta-glucuronidase reaction product export cerivastatin-M23, periplasmatic
   cerivastatin-M23 [cytosol] -> cerivastatin-M23 [periplasm]

366. cerivastatin-M23 diffusion extracellular to periplasm
   cerivastatin-M23 [extracellular space] <-> cerivastatin-M23 [periplasm]

367. cytosine diffusion extracellular to periplasm
   cytosine [extracellular space] <-> cytosine [periplasm]

368. cytosine transport in via proton symport, periplasmatic
   cytosine [periplasm] + proton [periplasm] -> cytosine [cytosol] + proton [cytosol]

369. crotonobetaine diffusion extracellular to periplasm
   crotonobetaine [extracellular space] <-> crotonobetaine [periplasm]

370. Crotonobetaine transport, periplasmatic
   crotonobetaine [cytosol] -> crotonobetaine [periplasm]

371. Cu2+ diffusion extracellular to periplasm
   Cu2+ [extracellular space] <-> Cu2+ [periplasm]

372. Copper transport via ABC system, periplasmatic
   ATP [cytosol] + Cu2+ [periplasm] + Water [cytosol] -> ADP [cytosol] + Cu2+ [cytosol] + proton [cytosol] + hydrogenphosphate [cytosol]

373. Copper export via ATPase, periplasmatic
   ATP [cytosol] + Cu2+ [cytosol] + Water [cytosol] -> ADP [cytosol] + Cu2+ [periplasm] + proton [cytosol] + hydrogenphosphate [cytosol]

374. cerivastatin-M1-glucuronide diffusion extracellular to periplasm
   cerivastatin-M1-glucuronide [extracellular space] <-> cerivastatin-M1-glucuronide [periplasm]

375. Glucuronate transport in via proton symport cerivastatin-M1-glucuronide, periplasmatic
   cerivastatin-M1-glucuronide [periplasm] + proton [periplasm] -> cerivastatin-M1-glucuronide [cytosol] + proton [cytosol]

376. cerivastatin-M23-glucuronide diffusion extracellular to periplasm
   cerivastatin-M23-glucuronide [extracellular space] <-> cerivastatin-M23-glucuronide [periplasm]

377. Glucuronate transport in via proton symport cerivastatin-M23-glucuronide, periplasmatic
   cerivastatin-M23-glucuronide [periplasm] + proton [periplasm] -> cerivastatin-M23-glucuronide [cytosol] + proton [cytosol]

Subsystem: Transport, periplasmatic